Histidine degradation in Homo sapiens
Subsystem of S1SBMLmodel (MolecularBioinformatics/NAD-GSMM), a genome-scale metabolic model of Homo sapiens. It holds 4 reactions and 4 genes.

1. HISD L-Histidine --> Urocanate + Ammonia, EC 4.3.1.3
   L-Histidine → Ammonia + Urocanate  (unknownCompartment1)
   Genes: HAL

2. URCN Urocanate + H2O --> 4-Imidazolone-5-propanoate, EC 4.2.1.49
   H2O + Urocanate → 4-Imidazolone-5-propanoate  (unknownCompartment1)
   Genes: UROC1

3. IZPN 4-Imidazolone-5-propanoate + H2O --> N-Formimino-L-glutamate, EC 3.5.2.7
   4-Imidazolone-5-propanoate + H2O → N-Formimino-L-glutamate + H  (unknownCompartment1)
   Genes: AMDHD1

4. GluForTx 5-Formiminotetrahydrofolate + L-Glutamate --> Tetrahydrofolate + N-Formimino-L-glutamate, EC 2.1.2.5
   N-Formimino-L-glutamate + H + Tetrahydrofolate ⇌ 5-Formiminotetrahydrofolate + L-Glutamate  (unknownCompartment1)
   Genes: FTCD